Amino sugar and nucleotide sugar metabolism - Arthrobacter sp. EM1
KEGG pathway arte00520
Organism: Arthrobacter sp. EM1 (Prokaryotes > Bacteria > Actinomycetota > Arthrobacter)
Projected from a reference pathway through KEGG orthologs, so not all of it need apply to this organism.
Only part of this genome's gene assignments is listed here.
Class: Metabolism > Glycan biosynthesis and metabolism

[UDP-GlcNAc biosynthesis, prokaryotes, Fru-6P => UDP-GlcNAc (module M00909, complete in this genome)]
Step 1: D-Fructose 6-phosphate => D-Glucosamine 6-phosphate. L-Glutamine + D-Fructose 6-phosphate <=> L-Glutamate + D-Glucosamine 6-phosphate (R00768, EC 2.6.1.16). Catalysed by glutamine---fructose-6-phosphate transaminase (isomerizing): glmS (QI450_12255).
Step 2: D-Glucosamine 6-phosphate <=> alpha-D-Glucosamine 1-phosphate. Reaction R02060.
Step 3: alpha-D-Glucosamine 1-phosphate => N-Acetyl-alpha-D-glucosamine 1-phosphate. Acetyl-CoA + alpha-D-Glucosamine 1-phosphate <=> CoA + N-Acetyl-alpha-D-glucosamine 1-phosphate (R05332, EC 2.3.1.157). Catalysed by bifunctional UDP-N-acetylglucosamine pyrophosphorylase / glucosamine-1-phosphate N-acetyltransferase: glmU (QI450_03280).
Step 4: N-Acetyl-alpha-D-glucosamine 1-phosphate => UDP-N-acetyl-alpha-D-glucosamine. UTP + N-Acetyl-alpha-D-glucosamine 1-phosphate <=> Diphosphate + UDP-N-acetyl-alpha-D-glucosamine (R00416, EC 2.7.7.23). Catalysed by bifunctional UDP-N-acetylglucosamine pyrophosphorylase / glucosamine-1-phosphate N-acetyltransferase: glmU.

[Further reactions]
* alpha-D-Glucose 6-phosphate <=> D-Glucose 1-phosphate. D-Glucose 1-phosphate <=> alpha-D-Glucose 6-phosphate (R00959, EC 5.4.2.2). Catalysed by phosphoglucomutase: pgm (QI450_17155).
* alpha-D-Galactose => alpha-D-Galactose 1-phosphate. ATP + alpha-D-Galactose <=> ADP + alpha-D-Galactose 1-phosphate (R01092, EC 2.7.1.6). Catalysed by galactokinase: galK (QI450_03005), galK (QI450_16730).
* UDP-glucose <=> UDP-alpha-D-galactose (R00291, EC 5.1.3.2). Catalysed by UDP-glucose 4-epimerase: galE (QI450_03125).
* N-Acetyl-D-glucosamine 6-phosphate => D-Glucosamine 6-phosphate. N-Acetyl-D-glucosamine 6-phosphate + H2O <=> D-Glucosamine 6-phosphate + Acetate (R02059, EC 3.5.1.25). Catalysed by N-acetylglucosamine-6-phosphate deacetylase: nagA (QI450_16670).
* Chitobiose => N-Acetyl-D-glucosamine. Chitobiose + H2O <=> 2 N-Acetyl-D-glucosamine (R00022, EC 3.2.1.52). Catalysed by beta-N-acetylhexosaminidase: QI450_12150.
* N-Acetylmuramic acid 6-phosphate <=> N-Acetyl-D-glucosamine 6-phosphate. (R)-Lactate + N-Acetyl-D-glucosamine 6-phosphate <=> N-Acetylmuramic acid 6-phosphate + H2O (R08555, EC 4.2.1.126). Catalysed by N-acetylmuramic acid 6-phosphate etherase: murQ (QI450_16635).
* D-Glucose 1-phosphate <=> ADP-glucose. ATP + D-Glucose 1-phosphate <=> Diphosphate + ADP-glucose (R00948, EC 2.7.7.27). Catalysed by glucose-1-phosphate adenylyltransferase: glgC (QI450_08145).
* D-Fructose => D-Fructose 6-phosphate. ATP + D-Fructose <=> ADP + D-Fructose 6-phosphate (R00760, EC 2.7.1.4). Catalysed by fructokinase: QI450_17080.

[Modules complete in this genome]
* UDP-Glc biosynthesis, Glc => UDP-Glc (M00549)
* UDP-Gal biosynthesis, Gal => UDP-Gal (M00554)
* UDP-GlcNAc biosynthesis, prokaryotes, Fru-6P => UDP-GlcNAc (M00909)
* UDP-MurNAc biosynthesis, Fru-6P => UDP-MurNAc (M00995)
* UDP-Galf biosynthesis, UDP-Glc => UDP-Galf (M01004)
